Biotin metabolism in an organism or community that the file does not name
Subsystem of tarmodelcandida (hongzhonglu/AlphaGEM), a genome-scale metabolic model of an organism or community that the file does not name. It holds 5 reactions and 4 genes.

1. 8-amino-7-oxononanoate synthase
   H+ + L-alanine + pimeloyl-CoA -> 8-amino-7-oxononanoate + CO2 + CoA  (cytosol)
   Evidence: PMID 16269718
   Note: model.S(601,77) curated (PR #222)

2. adenosylmethionine-8-amino-7-oxononanoate transaminase, EC 2.6.1.62
   8-amino-7-oxononanoate + S-adenosyl-L-methionine <-> 7,8-diaminononanoate + S-adenosyl-4-methylthio-2-oxobutanoate  (cytosol)
   Genes: Q59ZF3

3. dethiobiotin synthase, EC 6.3.3.3
   7,8-diaminononanoate + ATP + CO2 <-> ADP + dethiobiotin + 3 H+ + phosphate  (cytosol)
   Genes: A0A1D8PS31

4. biotin synthase, EC 2.8.1.6
   dethiobiotin + polysulphur <-> biotin + 2 H+  (cytosol)
   Genes: A0A1D8PS33

5. biotin-[acetyl-CoA-carboxylase] ligase, EC 6.3.4.-, 6.3.4.10, 6.3.4.11, 6.3.4.15, 6.3.4.9
   ATP + biotin + H+ -> biotinyl-5'-AMP + diphosphate  (cytosol)
   Genes: A0A1D8PUA1
   Evidence: PMID 9688262

Genes: Q59ZF3, A0A1D8PS33, A0A1D8PUA1, A0A1D8PS31